A KEGG organism pathway
Organism: Saccharolobus sp. E5-1-F (Prokaryotes > Archaea > Thermoproteota > Saccharolobus)
Projected from a reference pathway through KEGG orthologs, so not all of it need apply to this organism.

Reactions:
  L-Asparagine => L-Aspartate. L-Asparagine + H2O <=> L-Aspartate + Ammonia (R00485, EC 3.5.1.1). Catalysed by L-asparaginase / beta-aspartyl-peptidase: GFS03_02285.
  3-Cyano-L-alanine => gamma-Glutamyl-beta-cyanoalanine. 3-Cyano-L-alanine + L-Glutamate <=> gamma-Glutamyl-beta-cyanoalanine + H2O (R03970, EC 2.3.2.2). Catalysed by gamma-glutamyltranspeptidase / glutathione hydrolase: GFS03_11680.
  3-Aminopropiononitrile => gamma-Glutamyl-beta-aminopropiononitrile. 3-Aminopropiononitrile + L-Glutamate <=> gamma-Glutamyl-beta-aminopropiononitrile + H2O (R03971, EC 2.3.2.2). Catalysed by gamma-glutamyltranspeptidase / glutathione hydrolase: GFS03_11680.
  Glycine <=> L-Serine. 5,10-Methylenetetrahydrofolate + Glycine + H2O <=> Tetrahydrofolate + L-Serine (R00945, EC 2.1.2.1). Catalysed by glycine hydroxymethyltransferase: GFS03_08985.

This pathway is Cyanoamino acid metabolism - Saccharolobus sp. E5-1-F.
KEGG pathway sule00460
Class: Metabolism > Metabolism of other amino acids
